Pathway: Lipoic acid metabolism - Streptococcus pneumoniae 670-6B (serotype 6B)
KEGG pathway snb00785
Organism: Streptococcus pneumoniae 670-6B (serotype 6B) (Prokaryotes > Bacteria > Bacilli > Streptococcus)
Derived from the reference map by orthology, which does not show that the pathway is active here.
Class: Metabolism > Metabolism of cofactors and vitamins

[Pyruvate oxidation, pyruvate => acetyl-CoA (module M00307, complete in this genome)]
1) Pyruvate + Thiamin diphosphate => 2-(alpha-Hydroxyethyl)thiamine diphosphate. Pyruvate + Thiamin diphosphate <=> 2-(alpha-Hydroxyethyl)thiamine diphosphate + CO2 (R00014, EC 1.2.4.1). Catalysed by pyruvate dehydrogenase E1 component subunit alpha: SP670_1108; pyruvate dehydrogenase E1 component subunit beta: SP670_1109.
2) 2-(alpha-Hydroxyethyl)thiamine diphosphate + Enzyme N6-(lipoyl)lysine <=> [Dihydrolipoyllysine-residue acetyltransferase] S-acetyldihydrolipoyllysine + Thiamin diphosphate (R03270, EC 1.2.4.1). Catalysed by pyruvate dehydrogenase E1 component subunit alpha: SP670_1108; pyruvate dehydrogenase E1 component subunit beta: SP670_1109.
3) [Dihydrolipoyllysine-residue acetyltransferase] S-acetyldihydrolipoyllysine => Acetyl-CoA + Enzyme N6-(dihydrolipoyl)lysine. Acetyl-CoA + Enzyme N6-(dihydrolipoyl)lysine <=> CoA + [Dihydrolipoyllysine-residue acetyltransferase] S-acetyldihydrolipoyllysine (R02569, EC 2.3.1.12). Catalysed by pyruvate dehydrogenase E2 component (dihydrolipoyllysine-residue acetyltransferase): SP670_1110.
* Alternative to steps 1-3: Pyruvate => Acetyl-CoA. Pyruvate + CoA + NAD+ <=> Acetyl-CoA + CO2 + NADH + H+ (R00209, EC 1.2.1.104). Catalysed by pyruvate dehydrogenase E1 component subunit alpha: SP670_1108; pyruvate dehydrogenase E1 component subunit beta: SP670_1109; dihydrolipoyl dehydrogenase: lpdA (SP670_1111); pyruvate dehydrogenase E2 component (dihydrolipoyllysine-residue acetyltransferase): SP670_1110.
4) Enzyme N6-(dihydrolipoyl)lysine <=> Enzyme N6-(lipoyl)lysine. Enzyme N6-(dihydrolipoyl)lysine + NAD+ <=> Enzyme N6-(lipoyl)lysine + NADH + H+ (R07618, EC 1.8.1.4). Catalysed by dihydrolipoyl dehydrogenase: lpdA.

[Further reactions]
* Dihydrolipoylprotein <=> Lipoylprotein. Dihydrolipoylprotein + NAD+ <=> Lipoylprotein + NADH + H+ (R03815, EC 1.8.1.4). Catalysed by dihydrolipoyl dehydrogenase: lpdA.
* (R)-Lipoate => Lipoyl-AMP. ATP + (R)-Lipoate <=> Diphosphate + Lipoyl-AMP (R07770, EC 6.3.1.20). Catalysed by lipoate---protein ligase: SP670_1112.
* Octanoic acid => [Lipoyl-carrier protein E2]-N6-octanoyl-L-lysine. ATP + Octanoic acid + Lipoyl-carrier protein E2 <=> [Lipoyl-carrier protein E2]-N6-octanoyl-L-lysine + AMP + Diphosphate (R12429, EC 6.3.1.20). Catalysed by lipoate---protein ligase: SP670_1112.
* (R)-Lipoate => Lipoylprotein. ATP + (R)-Lipoate + Glycine cleavage system H <=> Lipoylprotein + AMP + Diphosphate (R12433, EC 6.3.1.20). Catalysed by lipoate---protein ligase: SP670_1112.
* Dihydrolipoate => Dihydrolipoyl-AMP. ATP + Dihydrolipoate <=> Dihydrolipoyl-AMP + Diphosphate (R12434). Catalysed by lipoate---protein ligase: SP670_1112.
* (R)-Lipoate => Enzyme N6-(lipoyl)lysine. ATP + (R)-Lipoate + Lipoyl-carrier protein E2 <=> Enzyme N6-(lipoyl)lysine + AMP + Diphosphate (R12449, EC 6.3.1.20). Catalysed by lipoate---protein ligase: SP670_1112.

[Compounds on the reference map, across all species]
CO2; Ammonia; Pyruvate; Acetyl-CoA; 2-Oxoglutarate; Glycine; Thiamin diphosphate; Succinyl-CoA; Tetrahydrofolate; 3-Methyl-2-oxobutanoic acid; 5,10-Methylenetetrahydrofolate; 4-Methyl-2-oxopentanoate; 2-Oxoadipate; Glutaryl-CoA; 2-Methylpropanoyl-CoA; (S)-3-Methyl-2-oxopentanoic acid; [Protein]-S8-aminomethyldihydrolipoyllysine; Octanoyl-CoA; Lipoylprotein; Dihydrolipoate; 3-Methylbutanoyl-CoA; Dihydrolipoylprotein; 2-(alpha-Hydroxyethyl)thiamine diphosphate; 3-Carboxy-1-hydroxypropyl-ThPP; Octanoyl-[acp]; [Dihydrolipoyllysine-residue succinyltransferase] S-glutaryldihydrolipoyllysine; Octanoic acid; Enzyme N6-(lipoyl)lysine; Enzyme N6-(dihydrolipoyl)lysine; 3-Methyl-1-hydroxybutyl-ThPP; [Dihydrolipoyllysine-residue (2-methylpropanoyl)transferase] S-(3-methylbutanoyl)dihydrolipoyllysine; 2-Methyl-1-hydroxypropyl-ThPP; [Dihydrolipoyllysine-residue (2-methylpropanoyl)transferase] S-(2-methylpropanoyl)dihydrolipoyllysine; 2-Methyl-1-hydroxybutyl-ThPP; [Dihydrolipoyllysine-residue (2-methylpropanoyl)transferase] S-(2-methylbutanoyl)dihydrolipoyllysine; (S)-2-Methylbutanoyl-CoA; Lipoyl-AMP; (R)-Lipoate; [Dihydrolipoyllysine-residue succinyltransferase] S-succinyldihydrolipoyllysine; [Dihydrolipoyllysine-residue acetyltransferase] S-acetyldihydrolipoyllysine; [Glycine cleavage system H]-N6-octanoyl-L-lysine; [Lipoyl-carrier protein E2]-N6-octanoyl-L-lysine; Dihydrolipoyl-AMP; 4-Carboxy-1-hydroxybutyryl-ThPP

[Modules complete in this genome]
* Pyruvate oxidation, pyruvate => acetyl-CoA (M00307)

[Related pathways]
* Citrate cycle (TCA cycle); Fatty acid biosynthesis; Glycine, serine and threonine metabolism; Valine, leucine and isoleucine degradation; Pyruvate metabolism
